# Cardiolipin Biosynthesis CL(i-14:0/a-15:0/i-15:0/24:0) (SMP0418199)

Organism: Mus musculus
Category: Metabolite Pathway / Metabolic

## Description
Cardiolipin (CL) is an important component of the inner mitochondrial membrane where it constitutes about 20% of the total lipid composition. It is essential for the optimal function of numerous enzymes that are involved in mitochondrial energy metabolism (Wikipedia). Cardiolipin biosynthesis occurs mainly in the mitochondria, but there also exists an alternative synthesis route for CDP-diacylglycerol that takes place in the endoplasmic reticulum. This second route may supplement this pathway. All membrane-localized enzymes are coloured dark green in the image. First, dihydroxyacetone phosphate (or glycerone phosphate) from glycolysis is used by the cytosolic enzyme glycerol-3-phosphate dehydrogenase [NAD(+)] to synthesize sn-glycerol 3-phosphate. Second, the mitochondrial outer membrane enzyme glycerol-3-phosphate acyltransferase esterifies an acyl-group to the sn-1 position of sn-glycerol 3-phosphate to form 1-acyl-sn-glycerol 3-phosphate (lysophosphatidic acid or LPA). Third, the enzyme 1-acyl-sn-glycerol-3-phosphate acyltransferase converts LPA into phosphatidic acid (PA or 1,2-diacyl-sn-glycerol 3-phosphate) by esterifying an acyl-group to the sn-2 position of the glycerol backbone. PA is then transferred to the inner mitochondrial membrane to continue cardiolipin synthesis. Fourth, magnesium-dependent phosphatidate cytidylyltransferase catalyzes the conversion of PA into CDP-diacylglycerol. Fifth, CDP-diacylglycerol--glycerol-3-phosphate 3-phosphatidyltransferase synthesizes phosphatidylglycerophosphate (PGP). Sixth, phosphatidylglycerophosphatase and protein-tyrosine phosphatase dephosphorylates PGP to form phosphatidylglycerol (PG). Last, cardiolipin synthase catalyzes the synthesis of cardiolipin by transferring a phosphatidyl group from a second CDP-diacylglycerol to PG. It requires a divalent metal cation cofactor.

## Reactions among these elements
1. Dihydroxyacetone phosphate + NADH => Glycerol 3-phosphate + NAD; catalysed by Glycerol-3-phosphate dehydrogenase [NAD(+)], cytoplasmic (Gpd1)
2. Isotetradecanoyl-CoA + Glycerol 3-phosphate => Coenzyme A + LysoPA(i-14:0/0:0); catalysed by Glycerol-3-phosphate acyltransferase
3. LysoPA(i-14:0/0:0) + Anteisopentadecanoyl-CoA => PA(i-14:0/a-15:0) + Coenzyme A; catalysed by 1-Acyl-sn-glycerol-3-phosphate acyltransferase epsilon
4. Cytidine triphosphate + PA(i-14:0/a-15:0) => Pyrophosphate + CDP-DG(i-14:0/a-15:0); catalysed by Phosphatidate cytidylyltransferase 2
5. CDP-DG(i-14:0/a-15:0) + Glycerol 3-phosphate => PGP(i-14:0/a-15:0) + Cytidine monophosphate; catalysed by CDP-diacylglycerol--glycerol-3-phosphate 3-phosphatidyltransferase, mitochondrial

## Proteins
Glycerol-3-phosphate dehydrogenase [NAD(+)], cytoplasmic (Gpd1, P13707); Glycerol-3-phosphate dehydrogenase [NAD(+)], cytoplasmic (Gpd1, Q5DTS5); 1-Acyl-sn-glycerol-3-phosphate acyltransferase epsilon (Agpat5, Q9D1E8); 1-acyl-sn-glycerol-3-phosphate acyltransferase epsilon (Agpat5, Q8CGN6); Phosphatidate cytidylyltransferase 2 (Cds2, Q99L43); Phosphatidate cytidylyltransferase 2 (Cds2, Q6NSU1); CDP-diacylglycerol--glycerol-3-phosphate 3-phosphatidyltransferase, mitochondrial (Pgs1, Q8BHF7); CDP-diacylglycerol--glycerol-3-phosphate 3-phosphatidyltransferase, mitochondrial (Pgs1, Q8R4R7); Phosphatidylglycerophosphatase and protein-tyrosine phosphatase 1 (Ptpmt1, Q66GT5); Phosphatidylglycerophosphatase and protein-tyrosine phosphatase 1 (Ptpmt1, Q9D622); Glycerol-3-phosphate acyltransferase; Cardiolipin synthase

## Genes in the diagram
Gpam, Crls1

## Metabolites
Anteisopentadecanoyl-CoA; CDP-DG(i-14:0/a-15:0); Coenzyme A; Cytidine monophosphate; Cytidine triphosphate; Dihydroxyacetone phosphate; Glycerol 3-phosphate; Hydrogen Ion; Isotetradecanoyl-CoA; LysoPA(i-14:0/0:0); NAD; NADH; PA(i-14:0/a-15:0); PG(16:0/16:0); PGP(i-14:0/a-15:0); Phosphate; Pyrophosphate; Water

## References
PMID 3027100, PMID 3755721, PMID 3015943, PMID 1721057, PMID 16682971, PMID 16141072